Lactobacillus fermentum strain 279 (Tjmoutinho/Lactobacillus): Naphthalene degradation
Organism: Limosilactobacillus fermentum
7 reactions and 7 genes.
The model file names no subsystems; reactions are grouped by the subsystem or pathway that their identifiers have in BiGG, VMH, KEGG or MetaCyc, so a group may be only a fragment of its pathway.

1. rxn04723, EC 1.2.1.-
   H2O + NAD + 3-Methylsalicylaldehyde <-> NADH + 2 H+ + 3-Methylsalicylate  (cytosol)
   Genes: 1613_._165_._peg_._1324

2. (2-naphthyl)methanol:NAD+ oxidoreductase, EC 1.1.1.1
   NAD + (2-Naphthyl)methanol <-> NADH + H+ + 2-Naphthaldehyde  (cytosol)
   Genes: 1613_._165_._peg_._1168 or 1613_._165_._peg_._1513 or 1613_._165_._peg_._1711 or 1613_._165_._peg_._1960 or 1613_._165_._peg_._268 or 1613_._165_._peg_._766

3. rxn04737, EC 1.2.1.-
   H2O + NAD + 2-Naphthaldehyde <-> NADH + 2 H+ + 2-Naphthoic acid  (cytosol)
   Genes: 1613_._165_._peg_._1324

4. salicylaldehyde:NAD+ oxidoreductase, EC 1.2.1.-, 1.2.1.65
   H2O + NAD + Salicylaldehyde <-> NADH + 2 H+ + SALC  (cytosol)
   Genes: 1613_._165_._peg_._1324

5. 1-hydroxymethylnaphthalene:NAD+ oxidoreductase, EC 1.1.1.1
   NAD + 1-Naphthalenemethanol <-> NADH + H+ + 1-Naphthaldehyde  (cytosol)
   Genes: 1613_._165_._peg_._1168 or 1613_._165_._peg_._1513 or 1613_._165_._peg_._1711 or 1613_._165_._peg_._1960 or 1613_._165_._peg_._268 or 1613_._165_._peg_._766

6. rxn04727, EC 1.2.1.-
   H2O + NAD + 1-Naphthaldehyde <-> NADH + 2 H+ + 1-Naphthoic acid  (cytosol)
   Genes: 1613_._165_._peg_._1324

7. rxn04744, EC 1.2.1.-
   H2O + NAD + 4-Hydroxymethylsalicylaldehyde <-> NADH + 2 H+ + 4-Hydroxymethylsalicylate  (cytosol)
   Genes: 1613_._165_._peg_._1324

Genes: 1613_._165_._peg_._1324, 1613_._165_._peg_._1168, 1613_._165_._peg_._1513, 1613_._165_._peg_._1711, 1613_._165_._peg_._1960, 1613_._165_._peg_._268, 1613_._165_._peg_._766